AGORA2 Escherichia coli KTE2: Glycolysis/gluconeogenesis
Organism: Escherichia coli KTE2
36 reactions and 66 genes.

1. 6-phospho-beta-glucosidase (6PHBG), EC 3.2.1.86
   Water + Salicin 6-phosphate → 2-(Hydroxymethyl)phenol + D-Glucose 6-phosphate  (cytosol)
   Genes: WP_000110331.1 or WP_001513393.1 or WP_000078760.1 or WCA_RS02175

2. alpha-D-Glucose 6-phosphate ketol-isomerase (G6PI), EC 5.3.1.9
   D-Glucose 6-phosphate ⇌ beta-D-glucose 6-phosphate  (cytosol)
   Genes: WP_000789993.1 or WCA_RS19740

3. beta-D-Glucose 6-phosphate ketol-isomerase (G6PI3), EC 5.3.1.9
   beta-D-glucose 6-phosphate ⇌ D-Fructose 6-phosphate  (cytosol)
   Genes: WP_000789993.1 or WCA_RS19740

4. Phosphofructokinase (PFK), EC 2.7.1.11
   ATP + D-Fructose 6-phosphate → ADP + D-Fructose 1,6-bisphosphate + proton  (cytosol)
   Genes: 1169324.3.2687_23.peg or 1169324.3.5105_22.peg

5. Fructose-Bisphosphate Aldolase (FBA), EC 4.1.2.13
   D-Fructose 1,6-bisphosphate ⇌ Dihydroxyacetone phosphate + Glyceraldehyde 3-phosphate  (cytosol)
   Genes: 1169324.3.3105_4.peg or 1169324.3.3953_5.peg or 1169324.3.4626_5.peg

6. Triose-Phosphate Isomerase (TPI), EC 5.3.1.1
   Dihydroxyacetone phosphate ⇌ Glyceraldehyde 3-phosphate  (cytosol)
   Genes: 1169324.3.5108_45.peg

7. Glyceraldehyde-3-Phosphate Dehydrogenase (GAPD), EC 1.2.1.12, 1.2.1.59
   Glyceraldehyde 3-phosphate + Nicotinamide adenine dinucleotide + hydrogenphosphate ⇌ 3-Phospho-D-glyceroyl phosphate + proton + Nicotinamide adenine dinucleotide - reduced  (cytosol)
   Genes: 1169324.3.2342_11.peg

8. Acylphosphatase (ACYP), EC 3.6.1.7
   3-Phospho-D-glyceroyl phosphate + Water → 3-Phospho-D-glycerate + proton + hydrogenphosphate  (cytosol)
   Genes: WCA_RS11465

9. Phosphoglycerate Kinase (PGK), EC 2.7.2.3
   3-Phospho-D-glycerate + ATP ⇌ 3-Phospho-D-glyceroyl phosphate + ADP  (cytosol)
   Genes: 1169324.3.3954_30.peg

10. Diphosphoglyceromutase (DPGM), EC 5.4.2.4
   3-Phospho-D-glyceroyl phosphate ⇌ 2,3-bisphosphonato-D-glycerate(5-) + proton  (cytosol)
   Genes: WCA_RS06355 or WP_001027885.1 or WCA_RS06305

11. Phosphoglycerate Mutase (PGM), EC 5.4.2.1, 5.4.2.11, 5.4.2.12
   D-Glycerate 2-phosphate ⇌ 3-Phospho-D-glycerate  (cytosol)
   Genes: 1169324.3.1692_33.peg or 1169324.3.649_33.peg

12. Fructose-Bisphosphatase (FBP), EC 3.1.3.11
   D-Fructose 1,6-bisphosphate + Water → D-Fructose 6-phosphate + hydrogenphosphate  (cytosol)
   Genes: 1169324.3.3963_10.peg or 1169324.3.422_8.peg or 1169324.3.5114_10.peg

13. Glucose-6-Phosphate Isomerase (PGI), EC 5.3.1.9
   D-Glucose 6-phosphate ⇌ D-Fructose 6-phosphate  (cytosol)
   Genes: 1169324.3.207_27.peg or 1169324.3.3644_27.peg

14. Phosphoglucomutase (PGMT), EC 5.4.2.2, 5.4.2.5, 5.4.2.8
   D-Glucose 1-phosphate ⇌ D-Glucose 6-phosphate  (cytosol)
   Genes: WP_001295675.1 or WCA_RS13125

15. Salicin 6 phosphate glucohydrolase (6PHBG2), EC 3.2.1.86
   Water + Salicin 6-phosphate → 2-(Hydroxymethyl)phenol + beta-D-glucose 6-phosphate  (cytosol)
   Genes: WCA_RS03150 or (WP_001513393.1 or WP_000110331.1 or WCA_RS02175 or WP_000078760.1) or (WP_000078760.1 or WCA_RS02175 or WP_001513393.1 or WP_000110331.1)

16. Arbutin 6-phosphate glucohydrolase (AB6PGH), EC 3.2.1.86
   Arbutin 6-phosphate + Water → D-Glucose 6-phosphate + Hydroquinone  (cytosol)
   Genes: WP_000110331.1 or WP_001513393.1 or WP_000078760.1 or WCA_RS02175

17. Arbutin 6-phosphate glucohydrolase (AB6PGH2), EC 3.2.1.86
   Arbutin 6-phosphate + Water → beta-D-glucose 6-phosphate + Hydroquinone  (cytosol)
   Genes: WCA_RS03150 or (WP_000110331.1 or WP_001513393.1 or WP_000078760.1 or WCA_RS02175) or (WCA_RS02175 or WP_000078760.1 or WP_001513393.1 or WP_000110331.1)

18. alcohol dehydrogenase (ethanol) (ALCD2x), EC 1.1.1.1, 1.1.1.71
   Ethanol + Nicotinamide adenine dinucleotide ⇌ Acetaldehyde + proton + Nicotinamide adenine dinucleotide - reduced  (cytosol)
   Genes: (WCA_RS15920 or WP_001362455.1 or WCA_RS14105 or WCA_RS22075 or WP_000645191.1 or WCA_RS18565 or WCA_RS09425) or (WCA_RS15920 or WP_001362455.1 or WCA_RS14105 or WCA_RS22075 or WP_000645191.1 or WCA_RS18565 or WCA_RS09425)

19. Aldehyde Dehydrogenase (Acetaldehyde, NAD) (ALDD2x), EC 1.2.1.3, 1.2.1.5
   Acetaldehyde + Water + Nicotinamide adenine dinucleotide → Acetate + 2 proton + Nicotinamide adenine dinucleotide - reduced  (cytosol)
   Genes: WP_001309845.1 or WP_001075682.1 or WP_001065562.1 or WP_000115926.1 or WP_000153502.1

20. Acetyl Coenzyme A Synthetase (ACS), EC 6.2.1.1
   Acetate + ATP + Coenzyme A → Acetyl-CoA + AMP + Diphosphate  (cytosol)
   Genes: WP_000078200.1 or WCA_RS19520

21. pyruvate dehydrogenase (dihydrolipoamide) reversible (PDHbr), EC 2.3.1.12
   S-Acetyldihydrolipoamide + Coenzyme A ⇌ Acetyl-CoA + dihydrolipoamide  (cytosol)
   Genes: WCA_RS17170

22. pyruvate dehydrogenase (dihydrolipoamide dehydrogenase) (PDHc), EC 1.8.1.4
   dihydrolipoamide + Nicotinamide adenine dinucleotide → proton + lipoamide + Nicotinamide adenine dinucleotide - reduced  (cytosol)
   Genes: WCA_RS17165 or WCA_RS17165 or WCA_RS16040

23. aldehyde dehydrogenase D glyceraldehyde NAD (ALDD8x)
   D-Glyceraldehyde + Water + Nicotinamide adenine dinucleotide → D-glycerate + 2 proton + Nicotinamide adenine dinucleotide - reduced  (cytosol)
   Genes: WP_000153502.1 or WP_000115926.1 or WP_001065562.1 or WP_001309845.1 or WP_001075682.1

24. 6-phospho-beta-glucosidase (BGLA1), EC 3.2.1.86
   6-Phospho-beta-D-glucosyl-(1,4)-D-glucose + Water → D-Glucose 6-phosphate + D-glucose  (cytosol)
   Genes: (WP_001513393.1 or WP_000110331.1 or WP_000078760.1 or WCA_RS02175) or (WP_001513393.1 or WP_000110331.1 or WCA_RS02175 or WP_000078760.1)

25. aldose 1-epimerase (glucose), reversible (GALM1r), EC 5.1.3.3
   beta D-glucose ⇌ D-glucose  (cytosol)
   Genes: (WCA_RS12810 or WP_001167544.1) or WCA_RS12795

26. Hexokinase (D-Glucose:ATP) (HEX1), EC 2.7.1.1, 2.7.1.2
   ATP + D-glucose → ADP + D-Glucose 6-phosphate + proton  (cytosol)
   Genes: WP_000170346.1 or WCA_RS04685

27. Enolase (ENO), EC 4.2.1.11
   D-Glycerate 2-phosphate ⇌ Water + Phosphoenolpyruvate  (cytosol)
   Genes: 1169324.3.3789_3.peg

28. Pyruvate Kinase (PYK), EC 2.7.1.40
   ADP + proton + Phosphoenolpyruvate → ATP + Pyruvate  (cytosol)
   Genes: 1169324.3.2639_36.peg or 1169324.3.2827_36.peg

29. L-Lactate Dehydrogenase (LDH_L), EC 1.1.1.27
   L-lactate + Nicotinamide adenine dinucleotide ⇌ proton + Nicotinamide adenine dinucleotide - reduced + Pyruvate  (cytosol)
   Genes: WCA_RS21995 or WCA_RS21995

30. phosphoenolpyruvate synthase (PPS), EC 2.7.9.2
   ATP + Water + Pyruvate → AMP + 2 proton + Phosphoenolpyruvate + hydrogenphosphate  (cytosol)
   Genes: WCA_RS08190 or WP_000069361.1

31. fructose-1-phosphate kinase (FRUK), EC 2.7.1.56
   ATP + D-Fructose 1-phosphate → ADP + D-Fructose 1,6-bisphosphate + proton  (cytosol)
   Genes: (unknown gene and (WCA_RS05715 or WP_000091263.1)) or (WP_000053399.1 or WCA_RS12805)

32. Glucose-1-phosphatase, irreversible (G1PPi)
   D-Glucose 1-phosphate + Water → D-glucose + hydrogenphosphate  (cytosol)
   Genes: WCA_RS11325

33. glucose-1-phosphate adenylyltransferase (GLGC), EC 2.7.7.27
   ATP + D-Glucose 1-phosphate + proton → ADP alpha-D-glucoside(2-) + Diphosphate  (cytosol)
   Genes: (WCA_RS23075 or WP_000253975.1) and unknown gene

34. ATPD-glucose 6-phosphotransferase (HEXb), EC 2.7.1.1
   ATP + beta D-glucose → ADP + beta-D-glucose 6-phosphate + proton  (cytosol)
   Genes: WCA_RS04685 or WP_000170346.1

35. 3-Phospho-D-erythronate hydro-lyase (PEHL)
   3-Phospho-D-erythronate ⇌ Water + Phosphoenol-4-deoxy-3-tetrulosonate  (cytosol)
   Genes: WP_001255627.1 or WCA_RS05240

36. Phosphofructokinase (PFK_2), EC 2.7.1.11
   ATP + D-Tagatose 6-phosphate → ADP + proton + D-Tagatose 1,6-biphosphate  (cytosol)
   Genes: (unknown gene and (WCA_RS05715 or WP_000091263.1)) or WCA_RS20385 or (WCA_RS12805 or WP_000053399.1)

Genes: WP_000110331.1, WP_001513393.1, WP_000078760.1, WCA_RS02175, WCA_RS03150, WP_000078200.1, WCA_RS19520, WCA_RS11465, WCA_RS15920, WP_001362455.1, WCA_RS14105, WCA_RS22075, WP_000645191.1, WCA_RS18565, WCA_RS09425, WP_001309845.1, WP_001075682.1, WP_001065562.1, WP_000115926.1, WP_000153502.1, WCA_RS06355, WP_001027885.1, WCA_RS06305, 1169324.3.3789_3.peg, 1169324.3.3105_4.peg, 1169324.3.3953_5.peg, 1169324.3.4626_5.peg, 1169324.3.3963_10.peg, 1169324.3.422_8.peg, 1169324.3.5114_10.peg, WCA_RS05715, WP_000091263.1, WP_000053399.1, WCA_RS12805, WCA_RS11325, WP_000789993.1, WCA_RS19740, WCA_RS12810, WP_001167544.1, WCA_RS12795, 1169324.3.2342_11.peg, WCA_RS23075, WP_000253975.1, WP_000170346.1, WCA_RS04685, WCA_RS21995, WCA_RS17170, WCA_RS17165, WCA_RS16040, WP_001255627.1, WCA_RS05240, 1169324.3.2687_23.peg, 1169324.3.5105_22.peg, WCA_RS20385, 1169324.3.207_27.peg, 1169324.3.3644_27.peg, 1169324.3.3954_30.peg, 1169324.3.1692_33.peg, 1169324.3.649_33.peg, WP_001295675.1, WCA_RS13125, WCA_RS08190, WP_000069361.1, 1169324.3.2639_36.peg, 1169324.3.2827_36.peg, 1169324.3.5108_45.peg